Lactobacillus casei 5b (Tjmoutinho/Lactobacillus): Glycine, serine and threonine metabolism
Organism: Lacticaseibacillus casei 5b
21 reactions and 23 genes.
The model file names no subsystems; reactions are grouped by the subsystem or pathway that their identifiers have in BiGG, VMH, KEGG or MetaCyc, so a group may be only a fragment of its pathway.

1. ATP:L-aspartate 4-phosphotransferase, EC 2.7.2.4
   ATP + L-Aspartate <-> ADP + 4-Phospho-L-aspartate  (cytosol)
   Genes: 1378069_._5_._peg_._1652 or 1378069_._5_._peg_._2298

2. L-Aspartate-4-semialdehyde:NADP+ oxidoreductase (phosphorylating), EC 1.2.1.11
   NADPH + H+ + 4-Phospho-L-aspartate -> NADP + Phosphate + L-Aspartate4-semialdehyde  (cytosol)
   Genes: 1378069_._5_._peg_._1654 or 1378069_._5_._peg_._1654

3. L-Homoserine:NAD+ oxidoreductase, EC 1.1.1.3
   NAD + L-Homoserine <-> NADH + H+ + L-Aspartate4-semialdehyde  (cytosol)
   Genes: 1378069_._5_._peg_._2297 or 1378069_._5_._peg_._2297

4. L-Homoserine:NADP+ oxidoreductase, EC 1.1.1.3
   NADP + L-Homoserine <-> NADPH + H+ + L-Aspartate4-semialdehyde  (cytosol)
   Genes: 1378069_._5_._peg_._2297 or 1378069_._5_._peg_._2297

5. ATP:(R)-glycerate 3-phosphotransferase, EC 2.7.1.31
   ATP + Glycerate <-> ADP + H+ + 3-Phosphoglycerate  (cytosol)
   Genes: 1378069_._5_._peg_._1991

6. 3-Phospho-D-glycerate:NAD+ 2-oxidoreductase, EC 1.1.1.95
   NAD + 3-Phosphoglycerate <-> NADH + H+ + 3-Phosphonooxypyruvate  (cytosol)
   Genes: 1378069_._5_._peg_._1074 or 1378069_._5_._peg_._1269

7. D-Glycerate:NADP+ 2-oxidoreductase, EC 1.1.1.79, 1.1.1.81
   NADP + Glycerate <-> NADPH + H+ + Hydroxypyruvate  (cytosol)
   Genes: 1378069_._5_._peg_._2950 or 1378069_._5_._peg_._2950

8. D-Glycerate:NAD+ 2-oxidoreductase, EC 1.1.1.26, 1.1.1.29, 1.1.1.81
   NAD + Glycerate <-> NADH + H+ + Hydroxypyruvate  (cytosol)
   Genes: 1378069_._5_._peg_._2950 or 1378069_._5_._peg_._2950 or 1378069_._5_._peg_._2950

9. ATP:L-homoserine O-phosphotransferase, EC 2.7.1.39
   ATP + L-Homoserine <-> ADP + H+ + O-Phospho-L-homoserine  (cytosol)
   Genes: 1378069_._5_._peg_._2295

10. O-phospho-L-homoserine phosphate-lyase (adding water;L-threonine-forming), EC 4.2.3.1, 4.2.99.2
   H2O + O-Phospho-L-homoserine -> Phosphate + L-Threonine  (cytosol)
   Genes: 1378069_._5_._peg_._2296

11. L-threonine ammonia-lyase (2-oxobutanoate-forming), EC 4.3.1.19
   L-Threonine -> NH3 + 2-Oxobutyrate  (cytosol)
   Genes: 1378069_._5_._peg_._2324

12. L-Arginine:glycine amidinotransferase, EC 2.1.4.1
   Glycine + L-Arginine <-> Ornithine + Glycocyamine  (cytosol)
   Genes: 1378069_._5_._peg_._1460

13. rxn12191, EC 1.1.1.-, 1.1.1.1
   NADP + Choline <-> NADPH + H+ + Betaine aldehyde  (cytosol)
   Genes: 1378069_._5_._peg_._1831 or 1378069_._5_._peg_._258

14. choline dehydrogenase, EC 1.1.1.1
   NAD + Choline <-> NADH + H+ + Betaine aldehyde  (cytosol)
   Genes: 1378069_._5_._peg_._1831 or 1378069_._5_._peg_._258

15. L-cystathionine cysteine-lyase (deaminating; 2-oxobutanoate-forming), EC 4.4.1.1
   H2O + Cystathionine -> NH3 + L-Cysteine + 2-Oxobutyrate  (cytosol)
   Genes: 1378069_._5_._peg_._2010 or 1378069_._5_._peg_._810

16. L-serine hydro-lyase (adding hydrogen sulfide, L-cysteine-forming), EC 4.2.1.22
   L-Serine + H+ + H2S <-> H2O + L-Cysteine  (cytosol)
   Genes: 1378069_._5_._peg_._811

17. L-serine ammonia-lyase, EC 4.2.1.13, 4.3.1.17, 4.3.1.19
   L-Serine -> NH3 + Pyruvate  (cytosol)
   Genes: 1378069_._5_._peg_._538 and 1378069_._5_._peg_._539

18. dihydrolipoylprotein:NAD+ oxidoreductase, EC 1.8.1.4
   NAD + Dihydrolipolprotein <-> NADH + H+ + Lipoylprotein  (cytosol)
   Genes: 1378069_._5_._peg_._514 or 1378069_._5_._peg_._514

19. 5,10-Methylenetetrahydrofolate:glycine hydroxymethyltransferase, EC 2.1.2.1
   H2O + Glycine + 5-10-Methylenetetrahydrofolate <-> L-Serine + Tetrahydrofolate  (cytosol)
   Genes: 1378069_._5_._peg_._497

20. L-serine hydro-lyase [adding 1-C-(indol-3-yl)glycerol 3-phosphate; L-tryptophan and glyceraldehyde-3-phosphate-forming], EC 4.2.1.20
   L-Serine + Indoleglycerol phosphate -> H2O + L-Tryptophan + Glyceraldehyde3-phosphate  (cytosol)
   Genes: 1378069_._5_._peg_._1638

21. S-aminomethyldihydrolipoylprotein:(6S)-tetrahydrofolate aminomethyltransferase (ammonia-forming), EC 2.1.2.10
   Tetrahydrofolate + S-Aminomethyldihydrolipoylprotein -> NH3 + 5-10-Methylenetetrahydrofolate + Dihydrolipolprotein  (cytosol)
   Genes: 1378069_._5_._peg_._514 or 1378069_._5_._peg_._2782